# O-Antigen nucleotide sugar biosynthesis - Burkholderia multivorans DDS 15A-1
KEGG pathway bmk00541
Organism: Burkholderia multivorans DDS 15A-1 (Prokaryotes > Bacteria > Betaproteobacteria > Burkholderia)
Genes are placed on KEGG's reference pathway by orthology. The organism may not use every step.
Class: Metabolism > Glycan biosynthesis and metabolism

## dTDP-L-Rha biosynthesis, Glc-1P => dTDP-L-Rha (module M00793, complete in this genome)
(1) D-Glucose 1-phosphate => dTDP-glucose. dTTP + D-Glucose 1-phosphate <=> Diphosphate + dTDP-glucose (R02328, EC 2.7.7.24). Catalysed by glucose-1-phosphate thymidylyltransferase: rfbA (DM80_815), rfbA (DM80_900).
(2) dTDP-glucose => dTDP-4-oxo-6-deoxy-D-glucose. dTDP-glucose <=> dTDP-4-oxo-6-deoxy-D-glucose + H2O (R06513, EC 4.2.1.46). Catalysed by dTDP-glucose 4,6-dehydratase: rfbB (DM80_816), rfbB (DM80_899).
(3) dTDP-4-oxo-6-deoxy-D-glucose <=> dTDP-4-dehydro-beta-L-rhamnose (R06514, EC 5.1.3.13). Catalysed by dTDP-4-dehydrorhamnose 3,5-epimerase: rfbC (DM80_814), rfbC (DM80_901).
(4) dTDP-4-dehydro-beta-L-rhamnose => dTDP-L-rhamnose. dTDP-L-rhamnose + NADP+ <=> dTDP-4-dehydro-beta-L-rhamnose + NADPH + H+ (R02777, EC 1.1.1.133). Catalysed by dTDP-4-dehydrorhamnose reductase: rfbD (DM80_813), rfbD (DM80_902), mat2B (DM80_6496).

## GDP-6-deoxy-Tal biosynthesis, GDP-Man => GDP-6-deoxy-Tal (module M01019, complete in this genome)
(1) GDP-mannose => GDP-4-dehydro-6-deoxy-D-mannose. GDP-mannose <=> GDP-4-dehydro-6-deoxy-D-mannose + H2O (R00888, EC 4.2.1.47). Catalysed by GDPmannose 4,6-dehydratase: gmd (DM80_796), gmd (DM80_3815).
(2) GDP-4-dehydro-6-deoxy-D-mannose => GDP-6-deoxy-D-talose. GDP-6-deoxy-D-talose + NAD+ <=> GDP-4-dehydro-6-deoxy-D-mannose + NADH + H+ (R03396, EC 1.1.1.135). Catalysed by GDP-6-deoxy-D-talose 4-dehydrogenase: DM80_3816, DM80_797. Alternatively: GDP-6-deoxy-D-talose + NADP+ <=> GDP-4-dehydro-6-deoxy-D-mannose + NADPH + H+ (R03398, EC 1.1.1.135). Catalysed by GDP-6-deoxy-D-talose 4-dehydrogenase: DM80_3816, DM80_797.

## Further reactions
* UDP-glucose => UDP-glucuronate. UDP-glucose + H2O + 2 NAD+ <=> UDP-glucuronate + 2 NADH + 2 H+ (R00286, EC 1.1.1.22). Catalysed by UDPglucose 6-dehydrogenase: DM80_4090, DM80_5152, DM80_592.
* CDP-4-dehydro-6-deoxy-D-glucose => CDP-4-dehydro-3,6-dideoxy-D-glucose. CDP-4-dehydro-3,6-dideoxy-D-glucose + NAD+ + H2O <=> CDP-4-dehydro-6-deoxy-D-glucose + NADH + H+ (R03391, EC 1.17.1.1). Catalysed by CDP-4-dehydro-6-deoxyglucose reductase, E3: DM80_2472.
* CDP-4-dehydro-6-deoxy-D-glucose => CDP-4-dehydro-3,6-dideoxy-D-glucose. CDP-4-dehydro-3,6-dideoxy-D-glucose + NADP+ + H2O <=> CDP-4-dehydro-6-deoxy-D-glucose + NADPH + H+ (R03392, EC 1.17.1.1). Catalysed by CDP-4-dehydro-6-deoxyglucose reductase, E3: DM80_2472.
* D-Mannose 1-phosphate <=> GDP-mannose. GTP + D-Mannose 1-phosphate <=> Diphosphate + GDP-mannose (R00885, EC 2.7.7.13). Catalysed by mannose-1-phosphate guanylyltransferase / mannose-6-phosphate isomerase: DM80_808, DM80_4092, DM80_3565.
* D-Glucose 1-phosphate <=> UDP-glucose. UTP + D-Glucose 1-phosphate <=> Diphosphate + UDP-glucose (R00289, EC 2.7.7.9). Catalysed by UTP--glucose-1-phosphate uridylyltransferase: galU (DM80_216), galU (DM80_3808).
* N-Acetyl-alpha-D-glucosamine 1-phosphate => UDP-N-acetyl-alpha-D-glucosamine. UTP + N-Acetyl-alpha-D-glucosamine 1-phosphate <=> Diphosphate + UDP-N-acetyl-alpha-D-glucosamine (R00416, EC 2.7.7.23). Catalysed by bifunctional UDP-N-acetylglucosamine pyrophosphorylase / glucosamine-1-phosphate N-acetyltransferase: glmU (DM80_1942).

## Other genes on the map
* galE (DM80_787): UDP-glucose 4-epimerase GalE [K01784; EC 5.1.3.2]

## Modules complete in this genome
* CMP-KDO biosynthesis, ribulose-5P => CMP-KDO (M00063)
* ADP-LDmanHep biosynthesis, sedoheptulose-7P => ADP-LDmanHep (M00064)
* dTDP-L-Rha biosynthesis, Glc-1P => dTDP-L-Rha (M00793)
* GDP-6-deoxy-Tal biosynthesis, GDP-Man => GDP-6-deoxy-Tal (M01019)
